Propanoate metabolism in an organism or community that the file does not name
Subsystem of Model Exported from COBRA Toolbox (francescodc87/Multi-omics-study-of-Planobispora-rosea), a genome-scale metabolic model of an organism or community that the file does not name. It holds 3 reactions and 6 genes.
The model file names no subsystems; reactions are grouped by the subsystem or pathway that their identifiers have in BiGG, VMH, KEGG or MetaCyc, so a group may be only a fragment of its pathway.

1. acetyl-CoA synthase (propionate), EC 6.2.1.1
   ATP + CoA + Propionate (n-C3:0) -> AMP + Propanoyl-CoA + Diphosphate  (cytoplasm)
   Genes: COBRAProtein48 [EV45_RS01570]

2. propionyl-CoA carboxylase, EC 6.4.1.3
   ATP + Bicarbonate + Propanoyl-CoA -> ADP + H+ + (S)-Methylmalonyl-CoA + Phosphate  (cytoplasm)
   Genes: (COBRAProtein904 [EV45_RS24250] and COBRAProtein701 [EV45_RS24245]) or (COBRAProtein905 [EV45_RS24120] and COBRAProtein906 [EV45_RS24125])

3. methylmalonate-semialdehyde dehydrogenase (methymalonate semialdehyde, non-decarboxylating), EC 1.2.1.18
   CoA + (S)-Methylmalonate semialdehyde + NAD+ -> H+ + (R)-Methylmalonyl-CoA + NADH  (cytoplasm)
   Genes: COBRAProtein903 [EV45_RS08125]